A KEGG organism pathway
Organism: Streptomyces sp. CdTB01 (Prokaryotes > Bacteria > Actinomycetota > Streptomyces)
The steps and any description are KEGG's general ones. This genome's genes are matched to them by orthology.

Reactions
- 3-Oxo-OPC8-CoA => OPC6-CoA. OPC6-CoA + Acetyl-CoA <=> CoA + 3-Oxo-OPC8-CoA (R07891, EC 2.3.1.16). Catalysed by acetyl-CoA acyltransferase: AS200_12350, AS200_30930, AS200_31140, AS200_32860, AS200_37130.
- 3-Oxo-OPC6-CoA => OPC4-CoA. OPC4-CoA + Acetyl-CoA <=> CoA + 3-Oxo-OPC6-CoA (R07895, EC 2.3.1.16). Catalysed by acetyl-CoA acyltransferase: AS200_12350, AS200_30930, AS200_31140, AS200_32860, AS200_37130.
- 3-Oxo-OPC4-CoA => (+)-7-Isojasmonic acid CoA. (+)-7-Isojasmonic acid CoA + Acetyl-CoA <=> CoA + 3-Oxo-OPC4-CoA (R07899, EC 2.3.1.16). Catalysed by acetyl-CoA acyltransferase: AS200_12350, AS200_30930, AS200_31140, AS200_32860, AS200_37130.

This pathway is alpha-Linolenic acid metabolism - Streptomyces sp. CdTB01.
KEGG pathway scx00592
Class: Metabolism > Lipid metabolism
